methylerythritol phosphate pathway I in an organism or community that the file does not name
Subsystem of iMb5G_B1 (SBRG/bigg_models_data), a genome-scale metabolic model of an organism or community that the file does not name. It holds 7 reactions and 6 genes.

1. 1-deoxy-d-xylulose 5-phosphate reductoisomerase (DXRI), EC 1.1.1.267
   H+ + NADPH + 1-deoxy-D-xylulose 5-phosphate => NADP+ + 2-C-methyl-D-erythritol-4-phosphate  (cytoplasm)
   Genes: METBU_RS0109720

2. 2-c-methyl-d-erythritol 4-phosphate cytidylyltransferase (MEPCT), EC 2.7.7.60
   H+ + CTP + 2-C-methyl-D-erythritol-4-phosphate => diphosphate + 4-(cytidine 5'-diphospho)-2-C-methyl-D-erythritol  (cytoplasm)
   Genes: METBU_RS0102030

3. 4-diphosphocytidyl-2-C-methyl-d-erythritol kinase (CMK), EC 2.7.1.148
   ATP + 4-(cytidine 5'-diphospho)-2-C-methyl-D-erythritol => H+ + ADP + 2-phospho-4-(cytidine 5'-diphospho)-2-C-methyl-D-erythritol  (cytoplasm)
   Genes: METBU_RS0111565

4. 2-c-methyl-d-erythritol 2,4-cyclodiphosphate synthase (MECDPS), EC 4.6.1.12
   2-phospho-4-(cytidine 5'-diphospho)-2-C-methyl-D-erythritol => CMP + 2-C-methyl-D-erythritol-2,4-cyclodiphosphate  (cytoplasm)
   Genes: METBU_RS0102035

5. 4-hydroxy-3-methylbut-2-en-1-yl diphosphate synthase (HDS), EC 1.17.7.1
   H+ + 2-C-methyl-D-erythritol-2,4-cyclodiphosphate + 2 a reduced ferredoxin => H2O + 2 an oxidized ferredoxin + 1-hydroxy-2-methyl-2-(E)-butenyl 4-diphosphate  (cytoplasm)
   Genes: METBU_RS0108840

6. 1-hydroxy-2-methyl-2-(E)-butenyl 4-diphosphate reductase (ipdp) (IPDPS), EC 1.17.1.2
   NADH + H+ + 1-hydroxy-2-methyl-2-(E)-butenyl 4-diphosphate => H2O + NAD+ + isopentenyl diphosphate  (cytoplasm)
   Genes: METBU_RS0112810

7. 1-hydroxy-2-methyl-2-(E)-butenyl 4-diphosphate reductase (dmpp) (DMPPS), EC 1.17.1.2
   NADH + H+ + 1-hydroxy-2-methyl-2-(E)-butenyl 4-diphosphate => H2O + NAD+ + dimethylallyl diphosphate  (cytoplasm)
   Genes: METBU_RS0112810

Genes: METBU_RS0109720, METBU_RS0102030, METBU_RS0111565, METBU_RS0102035, METBU_RS0108840, METBU_RS0112810